A KEGG organism pathway
Organism: Montipora capricornis (leaf plate montipora) (Eukaryotes > Animals > other Eumetazoa > Cnidarians)
The steps and any description are KEGG's general ones. This genome's genes are matched to them by orthology.
Only part of this genome's gene assignments is listed here. (part 6 of 9)

## Further reactions
* Glycine <=> L-2-Amino-3-oxobutanoic acid. Acetyl-CoA + Glycine <=> CoA + L-2-Amino-3-oxobutanoic acid (R00371, EC 2.3.1.29). Catalysed by glycine C-acetyltransferase: 138018467.
* Glycine <=> L-Threonine. L-Threonine <=> Glycine + Acetaldehyde (R00751, EC 4.1.2.48). Catalysed by threonine aldolase: 138060494.
* L-Threonine <=> L-2-Amino-3-oxobutanoic acid. L-Threonine + NAD+ <=> L-2-Amino-3-oxobutanoic acid + NADH + H+ (R01465, EC 1.1.1.103). Catalysed by threonine 3-dehydrogenase: 138047349.
* D-Aspartate <=> Oxaloacetate. D-Aspartate + H2O + Oxygen <=> Oxaloacetate + Ammonia + Hydrogen peroxide (R00359, EC 1.4.3.1). Catalysed by D-aspartate oxidase: 138045646.
* Acetate <=> Acetyl adenylate. ATP + Acetate <=> Diphosphate + Acetyl adenylate (R00316, EC 6.2.1.1). Catalysed by acetyl-CoA synthetase: 138026878, 138045201.
* Acetyl adenylate <=> Acetyl-CoA. Acetyl adenylate + CoA <=> AMP + Acetyl-CoA (R00236, EC 6.2.1.1). Catalysed by acetyl-CoA synthetase: 138026878, 138045201.
* Acetaldehyde <=> Acetate. Acetaldehyde + NAD+ + H2O <=> Acetate + NADH + H+ (R00710, EC 1.2.1.3). Catalysed by aldehyde dehydrogenase (NAD+): 138015348, 138021933, 138034278; aldehyde dehydrogenase family 9 member A1: 138021286; aldehyde dehydrogenase family 7 member A1: 138039258.
* Pyruvate <=> (R)-Lactate. (R)-Lactate + 2 Ferricytochrome c <=> Pyruvate + 2 Ferrocytochrome c + 2 H+ (R00197, EC 1.1.2.4). Catalysed by D-lactate dehydrogenase (cytochrome): 138019313.
* Acetyl phosphate <=> Acetate. Acetyl phosphate + H2O <=> Acetate + Orthophosphate (R00317, EC 3.6.1.7). Catalysed by acylphosphatase: 138049076.
* Pyruvate <=> Acetyl-CoA. Pyruvate + CoA + NAD+ <=> Acetyl-CoA + CO2 + NADH + H+ (R00209, EC 1.2.1.104). Catalysed by pyruvate dehydrogenase E1 component subunit alpha: 138052889; pyruvate dehydrogenase E1 component subunit beta: 138043847; dihydrolipoyl dehydrogenase: 138014980; pyruvate dehydrogenase E2 component (dihydrolipoyllysine-residue acetyltransferase): 138032680.
* Pyruvate <=> (S)-Lactate. (S)-Lactate + NAD+ <=> Pyruvate + NADH + H+ (R00703, EC 1.1.1.27). Catalysed by L-lactate dehydrogenase: 138015995, 138016436.
* Pyruvate <=> (R)-Lactate. (R)-Lactate + NAD+ <=> Pyruvate + NADH + H+ (R00704, EC 1.1.1.28). Catalysed by D-lactate dehydrogenase: 138035011.
* Pyruvate <=> L-Cysteine. L-Cysteine + H2O <=> Hydrogen sulfide + Pyruvate + Ammonia (R00782, EC 4.4.1.1, 4.4.1.13). Catalysed by kynurenine---oxoglutarate transaminase / cysteine-S-conjugate beta-lyase / glutamine---phenylpyruvate transaminase: 138027733; cystathionine gamma-lyase: 138024135, 138024137.
* L-Cystine <=> Thiocysteine. L-Cystine + H2O <=> Pyruvate + Ammonia + Thiocysteine (R02408, EC 4.4.1.1, 4.4.1.13). Catalysed by kynurenine---oxoglutarate transaminase / cysteine-S-conjugate beta-lyase / glutamine---phenylpyruvate transaminase: 138027733; cystathionine gamma-lyase: 138024135, 138024137.
* L-Cysteate <=> 3-Sulfopyruvate. L-Cysteate + 2-Oxoglutarate <=> 3-Sulfopyruvate + L-Glutamate (R02433, EC 2.6.1.1). Catalysed by aspartate aminotransferase, cytoplasmic: 138043400; aspartate aminotransferase, mitochondrial: 138021504.
* Pyruvate <=> Mercaptopyruvate. Mercaptopyruvate + Thioredoxin <=> Hydrogen sulfide + Pyruvate + Thioredoxin disulfide (R03105, EC 2.8.1.2). Catalysed by thiosulfate/3-mercaptopyruvate sulfurtransferase: 138022820, 138047391.
* D-Cysteine <=> Pyruvate. D-Cysteine + H2O <=> Hydrogen sulfide + Ammonia + Pyruvate (R01874, EC 4.4.1.15). Catalysed by D-cysteine desulfhydrase: 138028437.
* 3-Sulfinylpyruvate <=> 3-Sulfino-L-alanine. 3-Sulfino-L-alanine + 2-Oxoglutarate <=> 3-Sulfinylpyruvate + L-Glutamate (R02619, EC 2.6.1.1). Catalysed by aspartate aminotransferase, cytoplasmic: 138043400; aspartate aminotransferase, mitochondrial: 138021504.
* 3-Sulfino-L-alanine <=> L-Cysteine. L-Cysteine + Oxygen <=> 3-Sulfino-L-alanine (R00893, EC 1.13.11.20). Catalysed by cysteine dioxygenase: 138042565.
* L-Cysteine + [Enzyme]-cysteine <=> [Enzyme]-S-sulfanylcysteine. [Enzyme]-cysteine + L-Cysteine <=> [Enzyme]-S-sulfanylcysteine + L-Alanine (R07460, EC 2.8.1.7). Catalysed by cysteine desulfurase: 138021610.
* Mercaptopyruvate <=> L-Cysteine. L-Cysteine + 2-Oxoglutarate <=> Mercaptopyruvate + Glutamate (R00896, EC 2.6.1.1). Catalysed by aspartate aminotransferase, cytoplasmic: 138043400; aspartate aminotransferase, mitochondrial: 138021504.
* Phosphoenolpyruvate <=> Pyruvate. Nucleoside triphosphate + Pyruvate <=> NDP + Phosphoenolpyruvate (R02320, EC 2.7.1.40). Catalysed by pyruvate kinase: 138041936.
* Oxaloacetate <=> L-Aspartate. L-Aspartate + H2O + Oxygen <=> Oxaloacetate + Ammonia + Hydrogen peroxide (R00357, EC 1.4.3.2). Catalysed by L-amino-acid oxidase: 138039854, 138041126.
* 2-Oxoglutarate <=> Succinyl-CoA. 2-Oxoglutarate + CoA + NAD+ <=> Succinyl-CoA + CO2 + NADH + H+ (R08549, EC 1.2.1.105). Catalysed by 2-oxoglutarate dehydrogenase E1 component: 138033636; dihydrolipoyl dehydrogenase: 138014980; 2-oxoglutarate dehydrogenase E2 component (dihydrolipoamide succinyltransferase): 138026494.
* D-Glutamate <=> D-Glutamine. D-Glutamine + H2O <=> D-Glutamate + Ammonia (R01579, EC 3.5.1.2). Catalysed by glutaminase: 138033664.
* D-Glutamate <=> 5-Oxo-D-proline. D-Glutamate <=> 5-Oxo-D-proline + H2O (R01583, EC 4.2.1.48). Catalysed by D-glutamate cyclase: 138025969, 138033625, 138047290.
* 2-Methylpropanoyl-CoA <=> 2-Methylprop-2-enoyl-CoA. 2-Methylpropanoyl-CoA + Acceptor <=> 2-Methylprop-2-enoyl-CoA + Reduced acceptor (R02661, EC 1.3.8.1, 1.3.8.5, 1.3.8.7). Catalysed by butyryl-CoA dehydrogenase: 138047415; acyl-CoA dehydrogenase: 138024584; short-chain 2-methylacyl-CoA dehydrogenase: 138043724.
* 2-Methylprop-2-enoyl-CoA <=> (S)-3-Hydroxyisobutyryl-CoA. 2-Methylprop-2-enoyl-CoA + H2O <=> (S)-3-Hydroxyisobutyryl-CoA (R04224, EC 4.2.1.17). Catalysed by enoyl-CoA hydratase: 138059307; enoyl-CoA hydratase / long-chain 3-hydroxyacyl-CoA dehydrogenase: 138045464.
* (S)-3-Hydroxyisobutyryl-CoA <=> (S)-3-Hydroxyisobutyrate. (S)-3-Hydroxyisobutyryl-CoA + H2O <=> CoA + (S)-3-Hydroxyisobutyrate (R05064, EC 3.1.2.4). Catalysed by 3-hydroxyisobutyryl-CoA hydrolase: 138039315.
* (S)-Methylmalonate semialdehyde <=> Propanoyl-CoA. (S)-Methylmalonate semialdehyde + CoA + NAD+ <=> Propanoyl-CoA + CO2 + NADH + H+ (R00935, EC 1.2.1.27). Catalysed by malonate-semialdehyde dehydrogenase (acetylating) / methylmalonate-semialdehyde dehydrogenase: 138049643.
* (S)-Methylmalonate semialdehyde <=> Methylmalonate. (S)-Methylmalonate semialdehyde + NAD+ + H2O <=> Methylmalonate + NADH + H+ (R03869, EC 1.2.1.3). Catalysed by aldehyde dehydrogenase (NAD+): 138015348, 138021933, 138034278; aldehyde dehydrogenase family 9 member A1: 138021286; aldehyde dehydrogenase family 7 member A1: 138039258.
* (S)-Methylmalonate semialdehyde <=> L-3-Aminoisobutanoate. L-3-Aminoisobutanoate + 2-Oxoglutarate <=> (S)-Methylmalonate semialdehyde + L-Glutamate (R04188, EC 2.6.1.22). Catalysed by 4-aminobutyrate aminotransferase / (S)-3-amino-2-methylpropionate transaminase: 138028279.
* 2-Methylpropanoyl-CoA <=> [Dihydrolipoyllysine-residue (2-methylpropanoyl)transferase] S-(2-methylpropanoyl)dihydrolipoyllysine. 2-Methylpropanoyl-CoA + Enzyme N6-(dihydrolipoyl)lysine <=> CoA + [Dihydrolipoyllysine-residue (2-methylpropanoyl)transferase] S-(2-methylpropanoyl)dihydrolipoyllysine (R02662, EC 2.3.1.168). Catalysed by 2-oxoisovalerate dehydrogenase E2 component (dihydrolipoyl transacylase): 138024666.
* (9Z,12Z,15Z)-Octadecatrienoic acid <=> Phosphatidylcholine. Phosphatidylcholine + H2O <=> 1-Acyl-sn-glycero-3-phosphocholine + (9Z,12Z,15Z)-Octadecatrienoic acid (R07859, EC 3.1.1.4). Catalysed by secretory phospholipase A2: 138018436, 138021417, 138021418, 138029850, 138038117, 138041153, 138041154, 138041155, 138041199, 138042326, 138042329; cytosolic phospholipase A2: 138045122, 138060814; calcium-independent phospholipase A2: 138015748.
* Phosphatidylcholine <=> Phosphatidate. Phosphatidylcholine + H2O <=> Phosphatidate + Choline (R01310, EC 3.1.4.4). Catalysed by phospholipase D1/2: 138019394, 138032308, 138042771; phospholipase D3/4: 138022843.
* Phosphatidylcholine <=> Phosphatidylserine. Phosphatidylcholine + L-Serine <=> Phosphatidylserine + Choline (R07377). Catalysed by phosphatidylserine synthase 1: 138033540.
* Phenylpyruvate <=> 2-Hydroxyphenylacetate. Phenylpyruvate + Oxygen <=> 2-Hydroxyphenylacetate + CO2 (R01372, EC 1.13.11.27). Catalysed by 4-hydroxyphenylpyruvate dioxygenase: 138045482.
* L-Phenylalanine <=> Phenylpyruvate. L-Phenylalanine + H2O + Oxygen <=> Phenylpyruvate + Ammonia + Hydrogen peroxide (R00689, EC 1.4.3.2). Catalysed by L-amino-acid oxidase: 138039854, 138041126.
* 2-Phenylacetamide <=> Phenylacetic acid. 2-Phenylacetamide + H2O <=> Phenylacetic acid + Ammonia (R02540, EC 3.5.1.4). Catalysed by amidase: 138043822, 138049991.
* 3-Fumarylpyruvate <=> Fumarate + Pyruvate. 3-Fumarylpyruvate + H2O <=> Fumarate + Pyruvate (R01085, EC 3.7.1.5). Catalysed by acylpyruvate hydrolase: 138044169.
* L-Phenylalanine <=> L-Tyrosine. Tetrahydrobiopterin + L-Phenylalanine + Oxygen <=> Dihydrobiopterin + L-Tyrosine + H2O (R01795, EC 1.14.16.1). Catalysed by phenylalanine-4-hydroxylase: 138043201.
* Mandelonitrile <=> Prunasin. Prunasin + H2O <=> Mandelonitrile + D-Glucose (R02558, EC 3.2.1.21). Catalysed by beta-glucosidase: 138014552.
* Prunasin <=> Amygdalin. Prunasin + D-Glucose <=> Amygdalin + H2O (R02985, EC 3.2.1.21). Catalysed by beta-glucosidase: 138014552.
* Quercetin <=> Isoquercitrin. Isoquercitrin + H2O <=> Quercetin + beta-D-Glucose (R13065, EC 3.2.1.21). Catalysed by beta-glucosidase: 138014552.
* 4-Coumaryl alcohol <=> p-Hydroxyphenyl lignin (R04007, EC 1.11.1.7). Catalysed by peroxiredoxin 6: 138027488.
* Coniferyl alcohol <=> Guaiacyl lignin (R02596, EC 1.11.1.7). Catalysed by peroxiredoxin 6: 138027488.
* Sinapyl alcohol <=> Syringyl lignin (R03919, EC 1.11.1.7). Catalysed by peroxiredoxin 6: 138027488.
* 2,3-Bisphospho-D-glycerate <=> 2-Phospho-D-glycerate. 2,3-Bisphospho-D-glycerate + H2O <=> 2-Phospho-D-glycerate + Orthophosphate (R09532, EC 3.1.3.80). Catalysed by multiple inositol-polyphosphate phosphatase / 2,3-bisphosphoglycerate 3-phosphatase: 138026194, 138026326, 138060810.
* D-Ribulose 5-phosphate <=> D-Ribulose. ATP + D-Ribulose <=> ADP + D-Ribulose 5-phosphate (R01526, EC 2.7.1.47). Catalysed by D-ribulokinase: 138022928.
* GTP <=> GMP. GTP + H2O <=> GMP + Diphosphate (R00426, EC 3.6.1.9). Catalysed by ectonucleotide pyrophosphatase/phosphodiesterase family member 1/3: 138025077.
* GMP <=> GDP. GDP + H2O <=> GMP + Orthophosphate (R00328, EC 3.6.1.5, 3.6.1.6). Catalysed by apyrase: 138028704, 138029572, 138043107; ectonucleoside triphosphate diphosphohydrolase 5/6: 138049482; soluble calcium-activated nucleotidase 1: 138060758; ectonucleoside triphosphate diphosphohydrolase 4: 138043867.
* GDP <=> GTP. GTP + H2O <=> GDP + Orthophosphate (R00335, EC 3.6.1.5). Catalysed by apyrase: 138028704, 138029572, 138043107.
* Guanosine 3'-diphosphate 5'-triphosphate <=> Guanosine 3',5'-bis(diphosphate). Guanosine 3'-diphosphate 5'-triphosphate + H2O <=> Guanosine 3',5'-bis(diphosphate) + Orthophosphate (R03409, EC 3.6.1.11). Catalysed by exopolyphosphatase: 138040924.
* GDP <=> GTP. GTP + Pyruvate <=> GDP + Phosphoenolpyruvate (R00430, EC 2.7.1.40). Catalysed by pyruvate kinase: 138041936.
* GTP <=> 3',5'-Cyclic GMP. GTP <=> 3',5'-Cyclic GMP + Diphosphate (R00434, EC 4.6.1.1, 4.6.1.2). Catalysed by guanylate cyclase, other: 138014570, 138020423, 138021048; adenylate cyclase 3: 138031304; adenylate cyclase 6: 138060207; adenylate cyclase 9: 138049946; atrial natriuretic peptide receptor 1: 138016595, 138019888, 138038989, 138049570, 138049585.
* 3',5'-Cyclic GMP <=> GMP. 3',5'-Cyclic GMP + H2O <=> GMP (R01234, EC 3.1.4.17, 3.1.4.35). Catalysed by dual 3',5'-cyclic-AMP and -GMP phosphodiesterase 11: 138017881, 138047606; calcium/calmodulin-dependent 3',5'-cyclic nucleotide phosphodiesterase: 138049421; retinal rod rhodopsin-sensitive cGMP 3',5'-cyclic phosphodiesterase subunit delta: 138051427; high affinity cGMP-specific 3',5'-cyclic phosphodiesterase 9: 138051380; cGMP-specific 3',5'-cyclic phosphodiesterase, invertebrate: 138043300; cGMP-dependent 3',5'-cyclic phosphodiesterase: 138015540; cAMP and cAMP-inhibited cGMP 3',5'-cyclic phosphodiesterase 10: 138045886, 138052433; cGMP-inhibited 3',5'-cyclic phosphodiesterase A: 138042220.
* Guanine <=> GMP. GMP + Diphosphate <=> Guanine + 5-Phospho-alpha-D-ribose 1-diphosphate (R01229, EC 2.4.2.8). Catalysed by hypoxanthine phosphoribosyltransferase: 138045438.
* Xanthine <=> Xanthosine 5'-phosphate. Xanthosine 5'-phosphate + Diphosphate <=> Xanthine + 5-Phospho-alpha-D-ribose 1-diphosphate (R02142, EC 2.4.2.8). Catalysed by hypoxanthine phosphoribosyltransferase: 138045438.
* Xanthosine 5'-phosphate <=> Xanthosine. Xanthosine 5'-phosphate + H2O <=> Xanthosine + Orthophosphate (R02719, EC 3.1.3.5). Catalysed by 5'-nucleotidase: 138018846, 138043270; 5'-nucleotidase: 138052895.
* Xanthosine <=> Xanthine. Xanthosine + Orthophosphate <=> Xanthine + alpha-D-Ribose 1-phosphate (R02297, EC 2.4.2.1). Catalysed by purine-nucleoside phosphorylase: 138019134.
* 1,7-Dimethylxanthine <=> 1,7-Dimethyluric acid. 1,7-Dimethylxanthine + Oxygen + H2O <=> 1,7-Dimethyluric acid + Hydrogen peroxide (R07977, EC 1.17.3.2). Catalysed by xanthine dehydrogenase/oxidase: 138019103, 138026795.
* dGTP <=> dGMP. dGTP + H2O <=> dGMP + Diphosphate (R01855, EC 3.6.1.-). Catalysed by XTP/dITP diphosphohydrolase: 138020609.
* Deoxyguanosine <=> dGMP. dGMP + H2O <=> Deoxyguanosine + Orthophosphate (R01968, EC 3.1.3.5, 3.1.3.89). Catalysed by 5'-nucleotidase: 138018846, 138043270; 5'-deoxynucleotidase: 138038124; 5'-nucleotidase: 138052895.
* Deoxyguanosine <=> Guanine. Deoxyguanosine + Orthophosphate <=> Guanine + 2-Deoxy-D-ribose 1-phosphate (R01969, EC 2.4.2.1). Catalysed by purine-nucleoside phosphorylase: 138019134.
* Dihydrofolate <=> Folate. Dihydrofolate + NAD+ <=> Folate + NADH + H+ (R02235, EC 1.5.1.3). Catalysed by dihydrofolate reductase: 138050011.
* Folate <=> Tetrahydrofolate. Tetrahydrofolate + 2 NAD+ <=> Folate + 2 NADH + 2 H+ (R00937, EC 1.5.1.3). Catalysed by dihydrofolate reductase: 138050011.
* Tetrahydrofolate <=> 10-Formyltetrahydrofolate. 10-Formyltetrahydrofolate + NADP+ + H2O <=> Tetrahydrofolate + CO2 + NADPH + H+ (R00941, EC 1.5.1.6). Catalysed by formyltetrahydrofolate dehydrogenase: 138056857.
* Tetrahydrofolate <=> Folinic acid. Folinic acid + L-Glutamate <=> Tetrahydrofolate + N-Formyl-L-glutamate (R03189, EC 2.1.2.5). Catalysed by glutamate formiminotransferase / formiminotetrahydrofolate cyclodeaminase: 138053757.
* Folinic acid <=> 5,10-Methenyltetrahydrofolate. ATP + Folinic acid + H+ <=> ADP + Orthophosphate + 5,10-Methenyltetrahydrofolate (R02301, EC 6.3.3.2). Catalysed by 5-formyltetrahydrofolate cyclo-ligase: 138041208.
* 5,10-Methenyltetrahydrofolate <=> 5-Formiminotetrahydrofolate. 5-Formiminotetrahydrofolate + H+ <=> 5,10-Methenyltetrahydrofolate + Ammonia (R02302, EC 4.3.1.4). Catalysed by glutamate formiminotransferase / formiminotetrahydrofolate cyclodeaminase: 138053757.
* Tetrahydrofolate <=> 10-Formyltetrahydrofolate. L-Methionyl-tRNA + 10-Formyltetrahydrofolate <=> Tetrahydrofolate + N-Formylmethionyl-tRNA (R03940, EC 2.1.2.9). Catalysed by methionyl-tRNA formyltransferase: 138041981.
* Tetrahydrofolate <=> 5,10-Methenyltetrahydrofolate. 5'-Phosphoribosylglycinamide + 5,10-Methenyltetrahydrofolate + H2O <=> 5'-Phosphoribosyl-N-formylglycinamide + Tetrahydrofolate (R04326, EC 2.1.2.2). Catalysed by phosphoribosylamine--glycine ligase / phosphoribosylglycinamide formyltransferase / phosphoribosylformylglycinamidine cyclo-ligase: 138052704.
* Folate <=> Tetrahydrofolate. Tetrahydrofolate + 2 NADP+ <=> Folate + 2 NADPH + 2 H+ (R00940, EC 1.5.1.3). Catalysed by dihydrofolate reductase: 138050011.
* Dihydrofolate <=> Folate. Dihydrofolate + NADP+ <=> Folate + NADPH + H+ (R02236, EC 1.5.1.3). Catalysed by dihydrofolate reductase: 138050011.
* L-Methionine <=> 4-Methylthio-2-oxobutanoic acid. L-Methionine + H2O + Oxygen <=> 4-Methylthio-2-oxobutanoic acid + Ammonia + Hydrogen peroxide (R00648, EC 1.4.3.2). Catalysed by L-amino-acid oxidase: 138039854, 138041126.
* Thiosulfate <=> Sulfite. Thiosulfate + Cyanide ion <=> Sulfite + Thiocyanate (R01931, EC 2.8.1.1). Catalysed by thiosulfate/3-mercaptopyruvate sulfurtransferase: 138022820, 138047391.
* ADP <=> AMP. ADP + H2O <=> AMP + Orthophosphate (R00122, EC 3.6.1.5). Catalysed by apyrase: 138028704, 138029572, 138043107.
* AMP <=> Adenosine. ATP + Adenosine <=> ADP + AMP (R00185, EC 2.7.1.20). Catalysed by adenosine kinase: 138042833.
* Adenosine <=> Adenine. Adenosine + Orthophosphate <=> Adenine + alpha-D-Ribose 1-phosphate (R01561, EC 2.4.2.1). Catalysed by purine-nucleoside phosphorylase: 138019134; purine-nucleoside/S-methyl-5'-thioadenosine phosphorylase / adenosine deaminase: 138045455.
* AMP <=> Adenine. AMP + Diphosphate <=> Adenine + 5-Phospho-alpha-D-ribose 1-diphosphate (R00190, EC 2.4.2.7). Catalysed by adenine phosphoribosyltransferase: 138022449.
* P1,P4-Bis(5'-adenosyl)tetraphosphate <=> ATP. P1,P4-Bis(5'-adenosyl)tetraphosphate + H2O <=> ATP + AMP (R00184, EC 3.6.1.17). Catalysed by bis(5'-nucleosidyl)-tetraphosphatase: 138032710.
* ATP <=> AMP. ATP + H2O <=> AMP + Diphosphate (R00087, EC 3.6.1.9). Catalysed by ectonucleotide pyrophosphatase/phosphodiesterase family member 1/3: 138025077.
* ATP <=> 3',5'-Cyclic AMP. ATP <=> 3',5'-Cyclic AMP + Diphosphate (R00089, EC 4.6.1.1). Catalysed by adenylate cyclase 3: 138031304; adenylate cyclase 6: 138060207; adenylate cyclase 9: 138049946.
* 3',5'-Cyclic AMP <=> AMP. 3',5'-Cyclic AMP + H2O <=> AMP (R00191, EC 3.1.4.17, 3.1.4.53). Catalysed by cAMP-specific phosphodiesterase 4: 138023726; dual 3',5'-cyclic-AMP and -GMP phosphodiesterase 11: 138017881, 138047606; calcium/calmodulin-dependent 3',5'-cyclic nucleotide phosphodiesterase: 138049421; cGMP-dependent 3',5'-cyclic phosphodiesterase: 138015540; high affinity cAMP-specific and IBMX-insensitive 3',5'-cyclic phosphodiesterase 8: 138023064; cAMP and cAMP-inhibited cGMP 3',5'-cyclic phosphodiesterase 10: 138045886, 138052433; cGMP-inhibited 3',5'-cyclic phosphodiesterase A: 138042220.
* dATP <=> dADP. dATP + Pyruvate <=> dADP + Phosphoenolpyruvate (R01138, EC 2.7.1.40). Catalysed by pyruvate kinase: 138041936.
* dADP <=> dAMP. ATP + dAMP <=> ADP + dADP (R01547, EC 2.7.4.3). Catalysed by adenylate kinase: 138025500, 138026675, 138028063, 138033598; adenylate kinase: 138038331; adenylate/nucleoside-diphosphate kinase: 138052734.
* dAMP <=> Deoxyadenosine. dAMP + H2O <=> Deoxyadenosine + Orthophosphate (R02088, EC 3.1.3.5, 3.1.3.89). Catalysed by 5'-nucleotidase: 138018846, 138043270; 5'-deoxynucleotidase: 138038124; 5'-nucleotidase: 138052895.
* Deoxyadenosine <=> Deoxyinosine. Deoxyadenosine + H2O <=> Deoxyinosine + Ammonia (R02556, EC 3.5.4.4). Catalysed by adenosine deaminase: 138033702.
* Deoxyadenosine <=> Adenine. Deoxyadenosine + Orthophosphate <=> Adenine + 2-Deoxy-D-ribose 1-phosphate (R02557, EC 2.4.2.1). Catalysed by purine-nucleoside phosphorylase: 138019134.
* Sulfite <=> Sulfate. Sulfite + Oxygen + H2O <=> Sulfate + Hydrogen peroxide (R00533, EC 1.8.3.1). Catalysed by sulfite oxidase: 138024289.
* Hydrogen sulfide <=> S-Sulfanylglutathione. Hydrogen sulfide + Glutathione + Quinone <=> S-Sulfanylglutathione + Hydroquinone (R11929, EC 1.8.5.8). Catalysed by eukaryotic sulfide quinone oxidoreductase: 138040840.
* S-Sulfanylglutathione <=> Sulfite. S-Sulfanylglutathione + Oxygen + H2O <=> Glutathione + Sulfite (R08678, EC 1.13.11.18). Catalysed by sulfur dioxygenase: 138022264.
* Cob(I)yrinate a,c diamide <=> Adenosyl cobyrinate a,c diamide. Cob(I)yrinate a,c diamide + ATP <=> Adenosyl cobyrinate a,c diamide + Triphosphate (R05220, EC 2.5.1.17). Catalysed by cob(I)alamin adenosyltransferase: 138045721.
* 1-(5'-Phosphoribosyl)-5-amino-4-imidazolecarboxamide <=> 5-Amino-4-imidazolecarboxyamide. 1-(5'-Phosphoribosyl)-5-amino-4-imidazolecarboxamide + Diphosphate <=> 5-Amino-4-imidazolecarboxyamide + 5-Phospho-alpha-D-ribose 1-diphosphate (R04378, EC 2.4.2.7). Catalysed by adenine phosphoribosyltransferase: 138022449.
* Hypoxanthine <=> Deoxyinosine. Deoxyinosine + Orthophosphate <=> Hypoxanthine + 2-Deoxy-D-ribose 1-phosphate (R02748, EC 2.4.2.1). Catalysed by purine-nucleoside phosphorylase: 138019134.
* IMP <=> Hypoxanthine. IMP + Diphosphate <=> Hypoxanthine + 5-Phospho-alpha-D-ribose 1-diphosphate (R01132, EC 2.4.2.8). Catalysed by hypoxanthine phosphoribosyltransferase: 138045438.
* IMP <=> GMP. IMP + Ammonia + NADP+ <=> GMP + NADPH + H+ (R01134, EC 1.7.1.7). Catalysed by GMP reductase: 138018939.
* Dimethylallyl diphosphate <=> tRNA containing 6-isopentenyladenosine. Dimethylallyl diphosphate + tRNA adenine <=> Diphosphate + tRNA containing 6-isopentenyladenosine (R01122, EC 2.5.1.75). Catalysed by tRNA dimethylallyltransferase: 138041576.
* 3-Methyl-2-oxobutanoic acid <=> [Dihydrolipoyllysine-residue (2-methylpropanoyl)transferase] S-(2-methylpropanoyl)dihydrolipoyllysine. 3-Methyl-2-oxobutanoic acid + Enzyme N6-(lipoyl)lysine <=> [Dihydrolipoyllysine-residue (2-methylpropanoyl)transferase] S-(2-methylpropanoyl)dihydrolipoyllysine + CO2 (R01701, EC 1.2.4.4). Catalysed by 2-oxoisovalerate dehydrogenase E1 component subunit alpha: 138027637; 2-oxoisovalerate dehydrogenase E1 component subunit beta: 138052669.
* 2-Oxobutanoate <=> 2-(alpha-Hydroxypropyl)thiamine diphosphate. 2-Oxobutanoate + Thiamin diphosphate <=> 2-(alpha-Hydroxypropyl)thiamine diphosphate + CO2 (R10996, EC 1.2.4.4). Catalysed by 2-oxoisovalerate dehydrogenase E1 component subunit alpha: 138027637; 2-oxoisovalerate dehydrogenase E1 component subunit beta: 138052669.
* 2-(alpha-Hydroxypropyl)thiamine diphosphate <=> Enzyme N6-(S-propyldihydrolipoyl)lysine. 2-(alpha-Hydroxypropyl)thiamine diphosphate + Enzyme N6-(lipoyl)lysine <=> Enzyme N6-(S-propyldihydrolipoyl)lysine + Thiamin diphosphate (R10997, EC 1.2.4.4). Catalysed by 2-oxoisovalerate dehydrogenase E1 component subunit alpha: 138027637; 2-oxoisovalerate dehydrogenase E1 component subunit beta: 138052669.
* (S)-3-Methyl-2-oxopentanoic acid <=> [Dihydrolipoyllysine-residue (2-methylpropanoyl)transferase] S-(2-methylbutanoyl)dihydrolipoyllysine. (S)-3-Methyl-2-oxopentanoic acid + Enzyme N6-(lipoyl)lysine <=> [Dihydrolipoyllysine-residue (2-methylpropanoyl)transferase] S-(2-methylbutanoyl)dihydrolipoyllysine + CO2 (R04225, EC 1.2.4.4). Catalysed by 2-oxoisovalerate dehydrogenase E1 component subunit alpha: 138027637; 2-oxoisovalerate dehydrogenase E1 component subunit beta: 138052669.
* (S)-2-Methylbutanoyl-CoA <=> [Dihydrolipoyllysine-residue (2-methylpropanoyl)transferase] S-(2-methylbutanoyl)dihydrolipoyllysine. (S)-2-Methylbutanoyl-CoA + Enzyme N6-(dihydrolipoyl)lysine <=> CoA + [Dihydrolipoyllysine-residue (2-methylpropanoyl)transferase] S-(2-methylbutanoyl)dihydrolipoyllysine (R03174, EC 2.3.1.168). Catalysed by 2-oxoisovalerate dehydrogenase E2 component (dihydrolipoyl transacylase): 138024666.
* alpha-D-Glucose <=> D-Fructose (R00878, EC 5.3.1.5). Catalysed by xylose isomerase: 138045139.
* D-Fructose <=> D-Fructose 6-phosphate. ATP + D-Fructose <=> ADP + D-Fructose 6-phosphate (R00760, EC 2.7.1.1, 2.7.1.4). Catalysed by hexokinase: 138044115; fructokinase: 138026080.
* D-Fructose <=> D-Fructose 1-phosphate. ATP + D-Fructose <=> ADP + D-Fructose 1-phosphate (R00866, EC 2.7.1.3). Catalysed by ketohexokinase: 138040843.
* D-Fructose 1-phosphate <=> Glycerone phosphate. D-Fructose 1-phosphate <=> Glycerone phosphate + D-Glyceraldehyde (R02568, EC 4.1.2.13). Catalysed by fructose-bisphosphate aldolase, class I: 138045941.
* alpha-D-Glucose <=> beta-D-Glucose (R01602, EC 5.1.3.3). Catalysed by aldose 1-epimerase: 138026841.
* beta-D-Glucose <=> beta-D-Glucose 6-phosphate. ATP + beta-D-Glucose <=> ADP + beta-D-Glucose 6-phosphate (R01600, EC 2.7.1.1). Catalysed by hexokinase: 138044115.
* beta-D-Glucose <=> beta-D-Glucose 6-phosphate. beta-D-Glucose + ADP <=> beta-D-Glucose 6-phosphate + AMP (R09086, EC 2.7.1.147). Catalysed by ADP-dependent glucokinase: 138059209, 138060373.
* (Man)1 (Ser/Thr)1 <=> (GlcNAc)1 (Man)1 (Ser/Thr)1. UDP-N-acetyl-D-glucosamine + G13027 <=> UDP + G13026 (R07619, EC 2.4.1.-). Catalysed by beta-1,2-N-acetylglucosaminyltransferase: 138049470.
* CTP <=> CMP. CTP + H2O <=> CMP + Diphosphate (R00515, EC 3.6.1.9). Catalysed by ectonucleotide pyrophosphatase/phosphodiesterase family member 1/3: 138025077.
* CMP <=> Cytidine. CMP + H2O <=> Cytidine + Orthophosphate (R00511, EC 3.1.3.5). Catalysed by 5'-nucleotidase: 138018846, 138043270; 5'-nucleotidase: 138052895.
* Cytidine <=> Uridine. Cytidine + H2O <=> Uridine + Ammonia (R01878, EC 3.5.4.5). Catalysed by cytidine deaminase: 138017324.
* Malonate <=> Malonyl-CoA. ATP + Malonate + CoA <=> AMP + Diphosphate + Malonyl-CoA (R12300, EC 6.2.1.76, 6.2.1.-). Catalysed by malonyl-CoA/methylmalonyl-CoA synthetase: 138049357.
* Uracil <=> Pseudouridine 5'-phosphate. Uracil + D-Ribose 5-phosphate <=> Pseudouridine 5'-phosphate + H2O (R01055, EC 4.2.1.70). Catalysed by pseudouridylate synthase / pseudouridine kinase: 138032464.
* CMP <=> Cytidine. ATP + Cytidine <=> ADP + CMP (R00513, EC 2.7.1.48). Catalysed by uridine kinase: 138045380.
* CMP <=> Cytidine. UTP + Cytidine <=> UDP + CMP (R00516). Catalysed by uridine kinase: 138045380.
* CMP <=> Cytidine. GTP + Cytidine <=> GDP + CMP (R00517, EC 2.7.1.48). Catalysed by uridine kinase: 138045380.
* CMP <=> Cytidine. dATP + Cytidine <=> dADP + CMP (R01548). Catalysed by uridine kinase: 138045380.
* CMP <=> Cytidine. dGTP + Cytidine <=> dGDP + CMP (R02091). Catalysed by uridine kinase: 138045380.
* CMP <=> Cytidine. dCTP + Cytidine <=> dCDP + CMP (R02371). Catalysed by uridine kinase: 138045380.
* CMP <=> Cytidine. dUTP + Cytidine <=> dUDP + CMP (R02372). Catalysed by uridine kinase: 138045380.
* CTP <=> CDP. CTP + H2O <=> CDP + Orthophosphate (R00569, EC 3.6.1.5). Catalysed by apyrase: 138028704, 138029572, 138043107.
* CDP <=> CMP. ATP + CMP <=> ADP + CDP (R00512, EC 2.7.4.14). Catalysed by UMP-CMP kinase: 138024276.
* CDP <=> CMP. CDP + H2O <=> CMP + Orthophosphate (R00514, EC 3.6.1.5). Catalysed by apyrase: 138028704, 138029572, 138043107.
* dCTP <=> dCMP. dCTP + H2O <=> dCMP + Diphosphate (R01668, EC 3.6.1.12). Catalysed by dCTP diphosphatase: 138046970.
* UTP <=> UDP. UTP + H2O <=> UDP + Orthophosphate (R00159, EC 3.6.1.5). Catalysed by apyrase: 138028704, 138029572, 138043107.
* dUDP <=> dUMP. ATP + dUMP <=> ADP + dUDP (R02098, EC 2.7.4.9). Catalysed by dTMP kinase: 138028478.
* dUMP <=> dCMP. dCMP + H2O <=> dUMP + Ammonia (R01663, EC 3.5.4.12). Catalysed by dCMP deaminase: 138017047.
* (S)-2,3,4,5-Tetrahydropyridine-2-carboxylate <=> L-Pipecolate. L-Pipecolate + Oxygen <=> (S)-2,3,4,5-Tetrahydropyridine-2-carboxylate + Hydrogen peroxide (R02204, EC 1.5.3.7). Catalysed by sarcosine oxidase / L-pipecolate oxidase: 138045753, 138047025, 138047026.
* L-Serine <=> D-Serine (R00589, EC 5.1.1.18). Catalysed by serine racemase: 138045081, 138045082.
* D-Serine <=> Pyruvate. D-Serine <=> Pyruvate + Ammonia (R00221, EC 4.3.1.18). Catalysed by D-serine ammonia-lyase: 138049581.
* L-Serine <=> Dehydroalanine. L-Serine <=> Dehydroalanine + H2O (R00590, EC 4.3.1.17). Catalysed by L-serine/L-threonine ammonia-lyase: 138046988.
* L-Serine <=> 5,10-Methylenetetrahydromethanopterin. L-Serine + 5,6,7,8-Tetrahydromethanopterin <=> 5,10-Methylenetetrahydromethanopterin + Glycine + H2O (R09099, EC 2.1.2.1). Catalysed by glycine hydroxymethyltransferase: 138041892, 138059141.
* Chitin <=> N-Acetyl-D-glucosamine. Chitin + H2O <=> N-Acetyl-D-glucosamine + Chitin (R01206, EC 3.2.1.14). Catalysed by chitinase: 138021598, 138038663.
* N-Acetyl-D-glucosamine <=> N-Acetyl-D-mannosamine (R01207, EC 5.1.3.8). Catalysed by N-acylglucosamine 2-epimerase: 138047045.
* Chitin <=> Chitobiose. Chitin + H2O <=> Chitobiose + Chitin (R02334, EC 3.2.1.14). Catalysed by chitinase: 138021598, 138038663.
* Chitobiose <=> N-Acetyl-D-glucosamine. Chitobiose + H2O <=> 2 N-Acetyl-D-glucosamine (R00022, EC 3.2.1.52). Catalysed by hexosaminidase: 138019852, 138032501.
* Uroporphyrinogen I <=> Coproporphyrinogen I. Uroporphyrinogen I <=> Coproporphyrinogen I + 4 CO2 (R04972, EC 4.1.1.37). Catalysed by uroporphyrinogen decarboxylase: 138022983.
* Heme <=> Cytochrome c. Cytochrome c <=> Apocytochrome c + Heme (R02480, EC 4.4.1.17). Catalysed by cytochrome c heme-lyase: 138025068.
* Heme <=> Heme O. Heme + H2O + trans,trans-Farnesyl diphosphate <=> Heme O + Diphosphate (R07411, EC 2.5.1.141). Catalysed by heme o synthase: 138014359, 138014361.
* Heme O <=> Heme A. Heme O + H2O + 2 Acceptor <=> Heme A + 2 Reduced acceptor (R07412, EC 1.17.99.9). Catalysed by heme a synthase: 138043875.
* alpha-D-Ribose 1-phosphate <=> D-Ribose 5-phosphate (R01057, EC 5.4.2.2, 5.4.2.7). Catalysed by phosphoglucomutase: 138023690; phosphoglucomutase / phosphopentomutase: 138015682.
* UMP <=> UTP. UTP + H2O <=> UMP + Diphosphate (R00662, EC 3.6.1.9). Catalysed by ectonucleotide pyrophosphatase/phosphodiesterase family member 1/3: 138025077.
* UMP <=> Uridine. UMP + H2O <=> Uridine + Orthophosphate (R00963, EC 3.1.3.5). Catalysed by 5'-nucleotidase: 138018846, 138043270; 5'-nucleotidase: 138052895.
* UMP <=> Uridine. UTP + Uridine <=> UDP + UMP (R00967). Catalysed by uridine kinase: 138045380.
* UMP <=> Uridine. GTP + Uridine <=> GDP + UMP (R00968, EC 2.7.1.48). Catalysed by uridine kinase: 138045380.
* UMP <=> Uridine. ITP + Uridine <=> IDP + UMP (R00970). Catalysed by uridine kinase: 138045380.
* UMP <=> Uridine. dGTP + Uridine <=> dGDP + UMP (R01880). Catalysed by uridine kinase: 138045380.
* UMP <=> Uridine. dTTP + Uridine <=> dTDP + UMP (R02097). Catalysed by uridine kinase: 138045380.
* UMP <=> Uridine. dCTP + Uridine <=> dCDP + UMP (R02327). Catalysed by uridine kinase: 138045380.
* UMP <=> Uridine. dUTP + Uridine <=> dUDP + UMP (R02332). Catalysed by uridine kinase: 138045380.
* Riboflavin <=> FMN. FMN + H2O <=> Riboflavin + Orthophosphate (R00548, EC 3.1.3.2). Catalysed by low molecular weight phosphotyrosine protein phosphatase: 138043975; lysosomal acid phosphatase: 138046907.

The pathway described above: Metabolic pathways - Montipora capricornis (leaf plate montipora)
KEGG pathway mcaz01100
